One subsystem of GCF_051065075.1 (pascalaldo/bigg_models_data), a genome-scale metabolic model of an organism or community that the file does not name: 3 reactions.
The model file names no subsystems; reactions are grouped by the subsystem or pathway that their identifiers have in BiGG, VMH, KEGG or MetaCyc, so a group may be only a fragment of its pathway.

1. Cellulose synthase  UDP forming
   H2O [cytosol] + 4 UDPglucose [cytosol] => Cellulose (n=4 repeating units) [periplasm] + 4 H+ [cytosol] + 4 UDP [cytosol]

2. Endo 1 4 D glucanase cellolose
   Cellulose (n=4 repeating units) + H2O => 2 Cellobiose  (periplasm)

3. Beta glucosidase  periplasmic
   Cellobiose + H2O => 2 D-Glucose  (periplasm)

Subsystem: Cell Envelope Biosynthesis, Cellulose Metabolism